One subsystem of NT5004 (franciscozorrilla/melanie_screen_GEMs), a genome-scale metabolic model of an organism or community that the file does not name: 19 reactions and 34 genes.
The model file names no subsystems; reactions are grouped by the subsystem or pathway that their identifiers have in BiGG, VMH, KEGG or MetaCyc, so a group may be only a fragment of its pathway.

1. Alcohol dehydrogenase (ethanol, NADP), EC 1.1.1.1, 1.1.1.184, 1.1.1.2
   Ethanol + NADP+ ⇌ Acetaldehyde + H+ + NADPH  (cytosol)
   Genes: NZ_CP040530_1_2423

2. Enolase, EC 4.2.1.11
   D-Glycerate 2-phosphate ⇌ H2O + Phosphoenolpyruvate  (cytosol)
   Genes: NZ_CP040530_1_2479

3. Pyruvate kinase, EC 2.7.1.40
   ADP + H+ + Phosphoenolpyruvate → ATP + Pyruvate  (cytosol)
   Genes: NZ_CP040530_1_1242 or NZ_CP040530_1_706

4. Pyruvate dehydrogenase, EC 2.3.1.12
   CoA + NAD+ + Pyruvate → Acetyl-CoA + CO2 + NADH  (cytosol)
   Genes: NZ_CP040530_1_1065 or NZ_CP040530_1_3019 or NZ_CP040530_1_4277 or (NZ_CP040530_1_1065 and NZ_CP040530_1_3021 and NZ_CP040530_1_3022)

5. Glycine-cleavage complex, EC 1.8.1.4
   NAD+ + Dihydrolipolprotein → H+ + NADH + Lipoylprotein  (cytosol)
   Genes: NZ_CP040530_1_1065

6. Phosphoglycerate mutase, EC 5.4.2.12
   D-Glycerate 2-phosphate ⇌ 3-Phospho-D-glycerate  (cytosol)
   Genes: NZ_CP040530_1_1304 or NZ_CP040530_1_2506 or NZ_CP040530_1_262 or NZ_CP040530_1_4398

7. Phosphoglycerate kinase, EC 2.7.2.3
   3-Phospho-D-glycerate + ATP ⇌ 3-Phospho-D-glyceroyl phosphate + ADP  (cytosol)
   Genes: NZ_CP040530_1_4410

8. Glyceraldehyde-3-phosphate dehydrogenase, EC 1.2.1.59
   Glyceraldehyde 3-phosphate + NAD+ + Phosphate ⇌ 3-Phospho-D-glyceroyl phosphate + H+ + NADH  (cytosol)
   Genes: NZ_CP040530_1_2168

9. Fructose-bisphosphate aldolase, EC 4.1.2.13
   D-Fructose 1,6-bisphosphate ⇌ Dihydroxyacetone phosphate + Glyceraldehyde 3-phosphate  (cytosol)
   Genes: NZ_CP040530_1_3836 or NZ_CP040530_1_4430

10. Triose-phosphate isomerase, EC 5.3.1.1
   Dihydroxyacetone phosphate ⇌ Glyceraldehyde 3-phosphate  (cytosol)
   Genes: NZ_CP040530_1_1824 or NZ_CP040530_1_4410

11. Fructose-bisphosphatase, EC 3.1.3.11
   D-Fructose 1,6-bisphosphate + H2O → D-Fructose 6-phosphate + Phosphate  (cytosol)
   Genes: NZ_CP040530_1_3959

12. Phosphofructokinase, EC 2.7.1.11
   ATP + D-Fructose 6-phosphate → ADP + D-Fructose 1,6-bisphosphate + H+  (cytosol)
   Genes: NZ_CP040530_1_1240 or NZ_CP040530_1_3832 or NZ_CP040530_1_4807

13. Phosphofructokinase (ppi-dependent, EC 2.7.1.90
   D-Fructose 6-phosphate + Diphosphate → D-Fructose 1,6-bisphosphate + H+ + Phosphate  (cytosol)
   Genes: NZ_CP040530_1_3017

14. Glucose-6-phosphate isomerase, EC 5.3.1.9
   D-Glucose 6-phosphate ⇌ D-Fructose 6-phosphate  (cytosol)
   Genes: NZ_CP040530_1_4869

15. Glucose-6-phosphate phosphatase, EC 3.1.3.9
   D-Glucose 6-phosphate + H2O → D-Glucose + Phosphate  (cytosol)
   Genes: NZ_CP040530_1_1236

16. Hexokinase (D-glucose:ATP), EC 2.7.1.2
   ATP + D-Glucose → ADP + D-Glucose 6-phosphate + H+  (cytosol)
   Genes: NZ_CP040530_1_2562 or NZ_CP040530_1_290 or NZ_CP040530_1_350 or NZ_CP040530_1_4849

17. Glycogen phosphorylase
   Glycogen + Phosphate → D-Glucose 1-phosphate  (cytosol)
   Genes: NZ_CP040530_1_2210 or NZ_CP040530_1_4025

18. Glucose-1-phosphate adenylyltransferase, EC 2.7.7.27
   ATP + D-Glucose 1-phosphate + H+ → ADPglucose + Diphosphate  (cytosol)
   Genes: NZ_CP040530_1_4461

19. Glycogen synthase (ADPGlc), EC 2.4.1.21
   ADPglucose → ADP + Glycogen + H+  (cytosol)
   Genes: NZ_CP040530_1_2214 or NZ_CP040530_1_804

Genes: NZ_CP040530_1_2423, NZ_CP040530_1_2479, NZ_CP040530_1_3836, NZ_CP040530_1_4430, NZ_CP040530_1_3959, NZ_CP040530_1_1236, NZ_CP040530_1_2168, NZ_CP040530_1_1065, NZ_CP040530_1_2210, NZ_CP040530_1_4025, NZ_CP040530_1_2214, NZ_CP040530_1_804, NZ_CP040530_1_4461, NZ_CP040530_1_2562, NZ_CP040530_1_290, NZ_CP040530_1_350, NZ_CP040530_1_4849, NZ_CP040530_1_3019, NZ_CP040530_1_4277, NZ_CP040530_1_3021, NZ_CP040530_1_3022, NZ_CP040530_1_1240, NZ_CP040530_1_3832, NZ_CP040530_1_4807, NZ_CP040530_1_3017, NZ_CP040530_1_4869, NZ_CP040530_1_4410, NZ_CP040530_1_1304, NZ_CP040530_1_2506, NZ_CP040530_1_262, NZ_CP040530_1_4398, NZ_CP040530_1_1242, NZ_CP040530_1_706, NZ_CP040530_1_1824

Subsystem: Glycolysis / Gluconeogenesis